Lipopolysaccharide biosynthesis - Helicobacter pylori SNT49
KEGG pathway hen00540
Organism: Helicobacter pylori SNT49 (Prokaryotes > Bacteria > Campylobacterota > Helicobacter)
The steps and any description are KEGG's general ones. This genome's genes are matched to them by orthology.
Class: Metabolism > Glycan biosynthesis and metabolism

Lipopolysaccharide (LPS) is the major component of the outer membrane of Gram-negative bacteria consisting of three domains: a hydrophobic anchor called lipid A, a non-repeating core oligosaccharide (OS) and a repetitive glycan polymer called O-antigen or O-polysaccharide (O-PS). The enzymes for the biosynthesis of lipid A are well conserved among Gram-negative bacterial species. The core OS connecting lipid A with O-antigen is divided into inner and outer parts. Five core types, K-12 and R1-R4, are identified in Escherichia coli, with the common inner part composed of Kdo (ketodeoxyoctulosonic acid) and Hep (heptose) residues and the outer part made of various sugar residues. O-antigen is the most variable part used for serotyping of pathogenic Escherichia coli, where about 170 types are known. All three domains are involved in toxicity, pathogenicity, antimicrobial resistance and other activities.

KDO2-lipid A modification pathway (module M00867, complete in this genome)
1) H. pylori KDO2-lipid A => 1-Dephospho-KDO2-lipid A. H. pylori KDO2-lipid A + H2O <=> 1-Dephospho-KDO2-lipid A + Orthophosphate (R12201, EC 3.1.3.-). Catalysed by lipid A 1-phosphatase: HPSNT_00095.
2) 1-Dephospho-KDO2-lipid A => 1-PEtN-KDO2-lipid A. Phosphatidylethanolamine + 1-Dephospho-KDO2-lipid A <=> Diacylglycerol + 1-PEtN-KDO2-lipid A (R12202, EC 2.7.8.43). Catalysed by lipid A ethanolaminephosphotransferase: HPSNT_00100.
3) 1-PEtN-KDO2-lipid A => 1-PEtN-KDO-lipid A. 1-PEtN-KDO2-lipid A + H2O <=> 1-PEtN-KDO-lipid A + 3-Deoxy-D-manno-octulosonate (R12219, EC 3.2.1.144). Catalysed by 3-deoxy-D-manno-octulosonic acid-hydrolase: HPSNT_02975; 3-deoxy-D-manno-octulosonic acid-hydrolase: HPSNT_02980.
4) 1-PEtN-KDO-lipid A => 4'-Dephosphorylated 1-PEtN-KDO-lipid A. 1-PEtN-KDO-lipid A + H2O <=> 4'-Dephosphorylated 1-PEtN-KDO-lipid A + Orthophosphate (R12203, EC 3.1.3.-). Catalysed by lipid A 4'-phosphatase: HPSNT_07925.
5) 4'-Dephosphorylated 1-PEtN-KDO-lipid A => H. pylori KDO-lipid A. 4'-Dephosphorylated 1-PEtN-KDO-lipid A + H2O <=> H. pylori KDO-lipid A + (R)-3-(Tetradecanoyloxy)hexadecanoic acid (R12204, EC 3.1.1.-). Catalysed by lipid A 3-O-deacylase: HPSNT_03575.

KDO2-lipid A biosynthesis, Raetz pathway, LpxL-LpxM type (module M00060, partly present)
1) UDP-N-acetyl-alpha-D-glucosamine => UDP-3-O-(3-hydroxytetradecanoyl)-N-acetylglucosamine. (3R)-3-Hydroxytetradecanoyl-[acyl-carrier protein] + UDP-N-acetyl-alpha-D-glucosamine <=> Acyl-carrier protein + UDP-3-O-(3-hydroxytetradecanoyl)-N-acetylglucosamine (R04567, EC 2.3.1.129). Catalysed by UDP-N-acetylglucosamine acyltransferase: HPSNT_06865.
2) UDP-3-O-(3-hydroxytetradecanoyl)-N-acetylglucosamine => UDP-3-O-(3-hydroxytetradecanoyl)-D-glucosamine. UDP-3-O-(3-hydroxytetradecanoyl)-N-acetylglucosamine + H2O <=> UDP-3-O-(3-hydroxytetradecanoyl)-D-glucosamine + Acetate (R04587, EC 3.5.1.108). Catalysed by UDP-3-O-[3-hydroxymyristoyl] N-acetylglucosamine deacetylase: lpxC (HPSNT_02125).
3) UDP-3-O-(3-hydroxytetradecanoyl)-D-glucosamine => UDP-2,3-bis(3-hydroxytetradecanoyl)glucosamine. UDP-3-O-(3-hydroxytetradecanoyl)-D-glucosamine + (3R)-3-Hydroxytetradecanoyl-[acyl-carrier protein] <=> UDP-2,3-bis(3-hydroxytetradecanoyl)glucosamine + Acyl-carrier protein (R04550, EC 2.3.1.191). Catalysed by UDP-3-O-[3-hydroxymyristoyl] glucosamine N-acyltransferase: lpxD (HPSNT_01160).
4) UDP-2,3-bis(3-hydroxytetradecanoyl)glucosamine => Lipid X. UDP-2,3-bis(3-hydroxytetradecanoyl)glucosamine + H2O <=> UMP + Lipid X (R04549, EC 3.6.1.54). Catalysed by UDP-2,3-diacylglucosamine hydrolase: HPSNT_05255.
5) UDP-2,3-bis(3-hydroxytetradecanoyl)glucosamine + Lipid X => Lipid A disaccharide. UDP-2,3-bis(3-hydroxytetradecanoyl)glucosamine + Lipid X <=> UDP + Lipid A disaccharide (R04606, EC 2.4.1.182). Catalysed by lipid-A-disaccharide synthase: HPSNT_04485.
6) Lipid A disaccharide => 2,3,2'3'-Tetrakis(3-hydroxytetradecanoyl)-D-glucosaminyl-1,6-beta-D-glucosamine 1,4'-bisphosphate. ATP + Lipid A disaccharide <=> ADP + 2,3,2'3'-Tetrakis(3-hydroxytetradecanoyl)-D-glucosaminyl-1,6-beta-D-glucosamine 1,4'-bisphosphate (R04657, EC 2.7.1.130). Catalysed by tetraacyldisaccharide 4'-kinase: lpxK (HPSNT_01820).
7) 2,3,2'3'-Tetrakis(3-hydroxytetradecanoyl)-D-glucosaminyl-1,6-beta-D-glucosamine 1,4'-bisphosphate => 3-Deoxy-D-manno-octulosonyl-lipid IV(A). 2,3,2'3'-Tetrakis(3-hydroxytetradecanoyl)-D-glucosaminyl-1,6-beta-D-glucosamine 1,4'-bisphosphate + CMP-3-deoxy-D-manno-octulosonate <=> 3-Deoxy-D-manno-octulosonyl-lipid IV(A) + CMP (R04658, EC 2.4.99.12). Catalysed by 3-deoxy-D-manno-octulosonic-acid transferase: HPSNT_04950.
8) 3-Deoxy-D-manno-octulosonyl-lipid IV(A) => KDO2-lipid IVA. 3-Deoxy-D-manno-octulosonyl-lipid IV(A) + CMP-3-deoxy-D-manno-octulosonate <=> KDO2-lipid IVA + CMP (R05074, EC 2.4.99.13). Catalysed by 3-deoxy-D-manno-octulosonic-acid transferase: HPSNT_04950.
9) KDO2-lipid IVA => Lauroyl-KDO2-lipid IV(A). Dodecanoyl-[acyl-carrier protein] + KDO2-lipid IVA <=> Lauroyl-KDO2-lipid IV(A) + Acyl-carrier protein (R05146, EC 2.3.1.241). Catalysed by Kdo2-lipid IVA lauroyltransferase/acyltransferase: HPSNT_01585.
10) Lauroyl-KDO2-lipid IV(A) => KDO2-lipid A. Reaction R05075. No gene is listed for this step.

Further reactions
KDO2-lipid A => KDO2-lipid A 1-(2-aminoethyl diphosphate). Phosphatidylethanolamine + KDO2-lipid A <=> Diacylglycerol + KDO2-lipid A 1-(2-aminoethyl diphosphate) (R11555, EC 2.7.8.43). Catalysed by lipid A ethanolaminephosphotransferase: HPSNT_00100.
KDO2-lipid A 1-(2-aminoethyl diphosphate) => KDO2-lipid A 1,4'-bis(2-aminoethyl diphosphate). Phosphatidylethanolamine + KDO2-lipid A 1-(2-aminoethyl diphosphate) <=> Diacylglycerol + KDO2-lipid A 1,4'-bis(2-aminoethyl diphosphate) (R11557, EC 2.7.8.43). Catalysed by lipid A ethanolaminephosphotransferase: HPSNT_00100.
KDO2-lipid A => 3'-O-Deacylated KDO2-lipid A. KDO2-lipid A + H2O <=> 3'-O-Deacylated KDO2-lipid A + (R)-3-(Tetradecanoyloxy)tetradecanoic acid (R12196, EC 3.1.1.-). Catalysed by lipid A 3-O-deacylase: HPSNT_03575.
D-Arabinose 5-phosphate => 3-Deoxy-D-manno-octulosonate 8-phosphate. 3-Deoxy-D-manno-octulosonate 8-phosphate + Orthophosphate <=> Phosphoenolpyruvate + D-Arabinose 5-phosphate + H2O (R03254, EC 2.5.1.55). Catalysed by 2-dehydro-3-deoxyphosphooctonate aldolase (KDO 8-P synthase): HPSNT_00015.
3-Deoxy-D-manno-octulosonate 8-phosphate => 3-Deoxy-D-manno-octulosonate. 3-Deoxy-D-manno-octulosonate 8-phosphate + H2O <=> 3-Deoxy-D-manno-octulosonate + Orthophosphate (R03350, EC 3.1.3.45). Catalysed by 3-deoxy-D-manno-octulosonate 8-phosphate phosphatase (KDO 8-P phosphatase): HPSNT_07880.
3-Deoxy-D-manno-octulosonate => CMP-3-deoxy-D-manno-octulosonate. CTP + 3-Deoxy-D-manno-octulosonate <=> Diphosphate + CMP-3-deoxy-D-manno-octulosonate (R03351, EC 2.7.7.38). Catalysed by 3-deoxy-manno-octulosonate cytidylyltransferase (CMP-KDO synthetase): HPSNT_01340.
Sedoheptulose 7-phosphate <=> D-glycero-beta-D-manno-Heptose 7-phosphate (R05645, EC 5.3.1.28). Catalysed by D-sedoheptulose 7-phosphate isomerase: HPSNT_04435.
D-glycero-beta-D-manno-Heptose 7-phosphate => D-glycero-beta-D-manno-Heptose 1,7-bisphosphate. ATP + D-glycero-beta-D-manno-Heptose 7-phosphate <=> ADP + D-glycero-beta-D-manno-Heptose 1,7-bisphosphate (R05646, EC 2.7.1.167). Catalysed by D-beta-D-heptose 7-phosphate kinase / D-beta-D-heptose 1-phosphate adenosyltransferase: HPSNT_04440.
D-glycero-beta-D-manno-Heptose 1,7-bisphosphate => D-glycero-beta-D-manno-Heptose 1-phosphate. D-glycero-beta-D-manno-Heptose 1,7-bisphosphate + H2O <=> D-glycero-beta-D-manno-Heptose 1-phosphate + Orthophosphate (R05647, EC 3.1.3.82). Catalysed by D-glycero-D-manno-heptose 1,7-bisphosphate phosphatase: HPSNT_04450.
D-glycero-beta-D-manno-Heptose 1-phosphate => ADP-D-glycero-beta-D-manno-heptose. ATP + D-glycero-beta-D-manno-Heptose 1-phosphate <=> Diphosphate + ADP-D-glycero-beta-D-manno-heptose (R05644, EC 2.7.7.70). Catalysed by D-beta-D-heptose 7-phosphate kinase / D-beta-D-heptose 1-phosphate adenosyltransferase: HPSNT_04440.
ADP-D-glycero-beta-D-manno-heptose <=> ADP-L-glycero-beta-D-manno-heptose (R05176, EC 5.1.3.20). Catalysed by ADP-L-glycero-D-manno-heptose 6-epimerase: HPSNT_04445.
Sedoheptulose 7-phosphate <=> D-glycero-alpha-D-manno-Heptose 7-phosphate (R09769, EC 5.3.1.28). Catalysed by D-sedoheptulose 7-phosphate isomerase: HPSNT_04435.
D-glycero-alpha-D-manno-Heptose 1,7-bisphosphate => D-glycero-alpha-D-manno-Heptose 1-phosphate. D-glycero-alpha-D-manno-Heptose 1,7-bisphosphate + H2O <=> D-glycero-alpha-D-manno-Heptose 1-phosphate + Orthophosphate (R09771, EC 3.1.3.83). Catalysed by D-glycero-D-manno-heptose 1,7-bisphosphate phosphatase: HPSNT_04450.
Octadecanoyl-[acyl-carrier protein] + H. pylori KDO2-lipid IVA <=> Stearoyl-KDO2-lipid IVA + Acyl-carrier protein (R12193, EC 2.3.1.-). Catalysed by Kdo2-lipid IVA lauroyltransferase/acyltransferase: HPSNT_01585.
Stearoyl-KDO2-lipid IVA => H. pylori KDO2-lipid A. Tetradecanoyl-[acp] + Stearoyl-KDO2-lipid IVA <=> H. pylori KDO2-lipid A + Acyl-carrier protein (R12194, EC 2.3.1.-). Catalysed by Kdo2-lipid IVA 3' secondary acyltransferase: HPSNT_01535.
D-Arabinose 5-phosphate <=> D-Ribulose 5-phosphate (R01530, EC 5.3.1.13). Catalysed by arabinose-5-phosphate isomerase: HPSNT_07030.
3-Deoxy-D-manno-octulosonyl-lipid IV(A) + CMP-3-deoxy-D-manno-octulosonate <=> Di[3-deoxy-D-manno-octulosonyl]-lipid IV(A) + CMP (R06285, EC 2.4.99.13). Catalysed by 3-deoxy-D-manno-octulosonic-acid transferase: HPSNT_04950.

Other genes on the map
HPSNT_01580: lipopolysaccharide heptosyltransferase-1 [K02841; EC 2.4.99.23]
HPSNT_05945: ADP-heptose--LPS heptosyltransferase II [K02843; EC 2.4.99.24]
HPSNT_00960: lipopolysaccharide 1,2-glucosyltransferase (rfaJ) [K03279; EC 2.4.1.58]
HPSNT_06970: lipopolysaccharide 1,2-glucosyltransferase (rfaJ) [K03279; EC 2.4.1.58]
HPSNT_02200: hypothetical protein [K02847; EC 2.4.99.26]

Modules complete in this genome
KDO2-lipid A biosynthesis, Raetz pathway, non-LpxL-LpxM type (M00866)
KDO2-lipid A modification pathway (M00867)
